One subsystem of AGORA2 Erysipelotrichaceae nov ERR1022417, a genome-scale metabolic model of Erysipelotrichaceae nov ERR1022417, version 2.01: 98 reactions and 8 genes.

- (R)-3-hydroxybutanoyl-CoA(4-) <=> crotonoyl-CoA(4-) + H2O in the cytosol. 3-hydroxyacyl-CoA ((R)-3-hydroxybutanoyl-CoA) (EC 4.2.1.55), encoded by ERR1022417.contigs.RAST.CDS.389.
- ATP + CoA + tetradecanoate (n-C14:0) => AMP + Diphosphate + Tetradecanoyl-CoA (n-C14:0CoA) in the cytosol. Fatty-Acid- Coenzyme A Ligase (Tetradecanoate) (EC 6.2.1.3), encoded by ERR1022417.contigs.RAST.CDS.1002.
- ATP + CoA + Hexadecanoate (n-C16:0) => AMP + Palmitoyl-CoA (n-C16:0CoA) + Diphosphate in the cytosol. C160 Fatty Acid Activation (EC 6.2.1.3), encoded by ERR1022417.contigs.RAST.CDS.1002.
- ATP + CoA + Hexadecenoate (n-C16:1) <=> AMP + Hexadecenoyl-CoA (n-C16:1CoA) + Diphosphate in the cytosol. Fatty-Acid- Coenzyme A Ligase (Hexadecenoate), encoded by ERR1022417.contigs.RAST.CDS.1002.
- ATP + CoA + octadecanoate (n-C18:0) => AMP + Diphosphate + Stearoyl-CoA (n-C18:0CoA) in the cytosol. C180 Fatty Acid Activation (EC 6.2.1.3), encoded by ERR1022417.contigs.RAST.CDS.1002.
- ATP + CoA + octadecenoate (n-C18:1) => AMP + Octadecenoyl-CoA (n-C18:1CoA) + Diphosphate in the cytosol. C181 Fatty Acid Activation (EC 6.2.1.3), encoded by ERR1022417.contigs.RAST.CDS.1002.
- ATP + CoA + Fatty acid (Anteiso-C15:0) <=> fa4coa,Anteiso-C15:0 CoA Anteisopentadecanoyl-CoA + AMP + Diphosphate in the cytosol. fatty-acid--CoA ligase (ANTEISO15) (EC 6.2.1.3), encoded by ERR1022417.contigs.RAST.CDS.1002.
- ATP + CoA + Fatty acid (Anteiso-C17:0) <=> fa12coa,Anteiso-C17:0 CoA Anteisoheptadecanoyl-CoA + AMP + Diphosphate in the cytosol. fatty-acid--CoA ligase (ANTEISO17) (EC 6.2.1.3), encoded by ERR1022417.contigs.RAST.CDS.1002.
- ATP + CoA + Fatty acid (Iso-C14:0) <=> AMP + fa1coa,Iso-C14:0 CoA Isotetradecanoyl-CoA + Diphosphate in the cytosol. fatty-acid--CoA ligase (ISO14) (EC 6.2.1.3), encoded by ERR1022417.contigs.RAST.CDS.1002.
- ATP + CoA + Fatty acid (Iso-C15:0) <=> AMP + fa3coa,Iso-C15:0 CoA Isopentadecanoyl-CoA + Diphosphate in the cytosol. fatty-acid--CoA ligase (ISO15) (EC 6.2.1.3), encoded by ERR1022417.contigs.RAST.CDS.1002.
- ATP + CoA + Fatty acid (iso-C16:0) <=> AMP + fa6coa,Iso-C16:0 CoA Isohexadecanoyl-CoA + Diphosphate in the cytosol. fatty-acid--CoA ligase (ISO16) (EC 6.2.1.3), encoded by ERR1022417.contigs.RAST.CDS.1002.
- ATP + CoA + Fatty acid (Iso-C17:0) <=> AMP + fa11coa, Iso-C17:0 CoA Isoheptadecanoyl-CoA + Diphosphate in the cytosol. fatty-acid--CoA ligase (ISO17) (EC 6.2.1.3), encoded by ERR1022417.contigs.RAST.CDS.1002.
- Acetoacetyl-CoA + H+ + NADH <=> (S)-3-hydroxybutanoyl-CoA(4-) + NAD+ in the cytosol. 3-hydroxyacyl-CoA dehydrogenase (acetoacetyl-CoA) (EC 1.1.1.35), encoded by ERR1022417.contigs.RAST.CDS.388 and unknown gene.
- 3-Oxohexanoyl-CoA + H+ + NADH <=> (S)-3-Hydroxyhexanoyl-CoA + NAD+ in the cytosol. 3-hydroxyacyl-CoA dehydrogenase (3-oxohexanoyl-CoA) (EC 1.1.1.35), encoded by ERR1022417.contigs.RAST.CDS.388 and unknown gene.
- 3-Oxooctanoyl-CoA + H+ + NADH <=> (S)-3-Hydroxyoctanoyl-CoA + NAD+ in the cytosol. 3-hydroxyacyl-CoA dehydrogenase (3-oxooctanoyl-CoA) (EC 1.1.1.35), encoded by ERR1022417.contigs.RAST.CDS.388 and unknown gene.
- 3-Oxodecanoyl-CoA + H+ + NADH <=> (S)-3-Hydroxydecanoyl-CoA + NAD+ in the cytosol. 3-hydroxyacyl-CoA dehydrogenase (3-oxodecanoyl-CoA) (EC 1.1.1.35), encoded by unknown gene and ERR1022417.contigs.RAST.CDS.388.
- 3-Oxododecanoyl-CoA + H+ + NADH <=> (S)-3-Hydroxydodecanoyl-CoA + NAD+ in the cytosol. 3-hydroxyacyl-CoA dehydrogenase (3-oxododecanoyl-CoA) (EC 1.1.1.35), encoded by unknown gene and ERR1022417.contigs.RAST.CDS.388.
- 3-Oxotetradecanoyl-CoA + H+ + NADH <=> (S)-3-Hydroxytetradecanoyl-CoA + NAD+ in the cytosol. 3-hydroxyacyl-CoA dehydrogenase (3-oxotetradecanoyl-CoA) (EC 1.1.1.35), encoded by ERR1022417.contigs.RAST.CDS.388 and unknown gene.
- 3-oxopalmitoyl-CoA(4-) + H+ + NADH <=> (S)-3-Hydroxyhexadecanoyl-CoA + NAD+ in the cytosol. 3-hydroxyacyl-CoA dehydrogenase (3-oxohexadecanoyl-CoA) (EC 1.1.1.35), encoded by ERR1022417.contigs.RAST.CDS.388 and unknown gene.
- (2S,3S)-3-hydroxy-2-methylbutanoyl-CoA(4-) + NAD+ <=> 2-methylacetoacetyl-CoA(4-) + H+ + NADH in the cytosol. 3-hydroxyacyl-CoA dehydrogenase (2-Methylacetoacetyl-CoA) (EC 1.1.1.35), encoded by unknown gene and ERR1022417.contigs.RAST.CDS.388.
- (3S)-3-Hydroxyadipyl-CoA + NAD+ => H+ + NADH + 3-Oxoadipyl-CoA in the cytosol. 3-hydroxyadipyl-CoA dehydrogenase (NADH) (EC 1.1.1.35), encoded by unknown gene and ERR1022417.contigs.RAST.CDS.388.
- 10-methyl-3-hydroxy-dodecanoyl-ACP => 10-methyl-trans-dodec-2-enoyl-ACP + H2O in the cytosol. 10-methyl-3-hydroxy-dodecanoyl-ACP hydro-lyase (EC 4.2.1.59), no gene assigned.
- 10-methyl-trans-dodec-2-enoyl-ACP + H+ + NADPH => 10-methyl-dodecanoyl-ACP + NADP+ in the cytosol. 10mtddec2eACP[c][e]:nad[c]P+ oxidoreductase (A-specific) (EC 1.3.1.10), no gene assigned.
- 10-methyl-dodecanoyl-ACP + H+ + Malonyl-[acyl-carrier protein] => 12-methyl-3-oxo-tetra-decanoyl-ACP + acyl carrier protein + CO2 in the cytosol. 10-methyl-dodecanoyl-ACPmalonyl-[acyl-carrier-protein] C-acyltransferase (decarboxylating) (EC 2.3.1.41), encoded by ERR1022417.contigs.RAST.CDS.261 and ERR1022417.contigs.RAST.CDS.256.
- 12-methyl-3-oxo-tetra-decanoyl-ACP + H+ + NADPH <=> 12-methyl-3-hydroxy-tetra-decanoyl-ACP + NADP+ in the cytosol. 12-methyl-3-oxo-tetra-decanoyl-ACPNADP+ oxidoreductase (EC 1.1.1.100), encoded by ERR1022417.contigs.RAST.CDS.310 or ERR1022417.contigs.RAST.CDS.491 or ERR1022417.contigs.RAST.CDS.257.
- 12-methyl-3-hydroxy-tetra-decanoyl-ACP => 12-methyl-trans-tetra-dec-2-enoyl-ACP + H2O in the cytosol. 12-methyl-3-hydroxy-tetra-decanoyl-ACP hydro-lyase (EC 4.2.1.59), no gene assigned.
- 12-methyl-trans-tetra-dec-2-enoyl-ACP + H+ + NADPH => 12-methyl-tetra-decanoyl-ACP + NADP+ in the cytosol. 12mtmrs2eACP[c][e]:nad[c]P+ oxidoreductase (A-specific) (EC 1.3.1.10), no gene assigned.
- 12-methyl-tetra-decanoyl-ACP + H+ + Malonyl-[acyl-carrier protein] => 14-methyl-3-oxo-hexa-decanoyl-ACP + acyl carrier protein + CO2 in the cytosol. 12-methyl-tetra-decanoyl-ACPmalonyl-[acyl-carrier-protein] C-acyltransferase (decarboxylating) (EC 2.3.1.41), encoded by ERR1022417.contigs.RAST.CDS.261 and ERR1022417.contigs.RAST.CDS.256.
- 14-methyl-3-oxo-hexa-decanoyl-ACP + H+ + NADPH <=> 14-methyl-3-hydroxy-hexa-decanoyl-ACP + NADP+ in the cytosol. 14-methyl-3-oxo-hexa-decanoyl-ACPNADP+ oxidoreductase (EC 1.1.1.100), encoded by ERR1022417.contigs.RAST.CDS.257 or ERR1022417.contigs.RAST.CDS.310 or ERR1022417.contigs.RAST.CDS.491.
- 14-methyl-3-hydroxy-hexa-decanoyl-ACP => 14-methyl-trans-hexa-dec-2-enoyl-ACP + H2O in the cytosol. 14-methyl-3-hydroxy-hexa-decanoyl-ACP hydro-lyase (EC 4.2.1.59), no gene assigned.
- 14-methyl-trans-hexa-dec-2-enoyl-ACP + H+ + NADPH => 14-methyl-hexa-decanoyl-ACP + NADP+ in the cytosol. 14mtpalm2eACP[c][e]:nad[c]P+ oxidoreductase (A-specific) (EC 1.3.1.10), no gene assigned.
- acyl carrier protein + CO2 + H2O + Myristoyl-ACP (n-C14:0ACP) + 2 NADP+ => Dodecanoyl-ACP (n-C12:0ACP) + 3 H+ + Malonyl-[acyl-carrier protein] + 2 NADPH in the cytosol. Fatty-acyl-ACP synthase (n-C14:0ACP), reversed, no gene assigned.
- Dodecanoyl-ACP (n-C12:0ACP) + H+ + Malonyl-[acyl-carrier protein] => 3-Oxotetradecanoyl-[acyl-carrier protein] + acyl carrier protein + CO2 in the cytosol. 3-oxoacyl-[acyl-carrier-protein] synthase (n-C14:0) (EC 2.3.1.41), encoded by ERR1022417.contigs.RAST.CDS.256 and ERR1022417.contigs.RAST.CDS.261.
- 3-Oxotetradecanoyl-[acyl-carrier protein] + H+ + NADPH <=> (R)-3-Hydroxytetradecanoyl-[acyl-carrier protein] + NADP+ in the cytosol. 3-oxoacyl-[acyl-carrier-protein] reductase (n-C14:0) (EC 1.1.1.100), encoded by ERR1022417.contigs.RAST.CDS.257 or ERR1022417.contigs.RAST.CDS.310 or ERR1022417.contigs.RAST.CDS.491.
- H+ + Malonyl-[acyl-carrier protein] + Octanoyl-ACP (n-C8:0ACP) => 3-Oxodecanoyl-[acyl-carrier protein] + acyl carrier protein + CO2 in the cytosol. 3-oxoacyl-[acyl-carrier-protein] synthase (n-C10:0) (EC 2.3.1.41), encoded by ERR1022417.contigs.RAST.CDS.261 and ERR1022417.contigs.RAST.CDS.256.
- 3-Oxodecanoyl-[acyl-carrier protein] + H+ + NADPH <=> (R)-3-Hydroxydecanoyl-[acyl-carrier protein] + NADP+ in the cytosol. 3-oxoacyl-[acyl-carrier-protein] reductase (n-C10:0) (EC 1.1.1.100), encoded by ERR1022417.contigs.RAST.CDS.310 or ERR1022417.contigs.RAST.CDS.491 or ERR1022417.contigs.RAST.CDS.257.
- 10-methyl-undecanoyl-ACP + H+ + Malonyl-[acyl-carrier protein] => 12-methyl-3-oxo-tridecanoyl-ACP + acyl carrier protein + CO2 in the cytosol. 10-methyl-undecanoyl-ACPmalonyl-[acyl-carrier-protein] C-acyltransferase (decarboxylating) (EC 2.3.1.41), encoded by ERR1022417.contigs.RAST.CDS.256 and ERR1022417.contigs.RAST.CDS.261.
- 12-methyl-3-oxo-tridecanoyl-ACP + H+ + NADPH <=> 12-methyl-3-hydroxy-tridecanoyl-ACP + NADP+ in the cytosol. 12-methyl-3-oxo-tridecanoyl-ACPNADP+ oxidoreductase (EC 1.1.1.100), encoded by ERR1022417.contigs.RAST.CDS.257 or ERR1022417.contigs.RAST.CDS.491 or ERR1022417.contigs.RAST.CDS.310.
- 11-methyl-dodecanoyl-ACP + H+ + Malonyl-[acyl-carrier protein] => 13-methyl-3-oxo-tetra-decanoyl-ACP + acyl carrier protein + CO2 in the cytosol. 11-methyl-dodecanoyl-ACPmalonyl-[acyl-carrier-protein] C-acyltransferase (decarboxylating) (EC 2.3.1.41), encoded by ERR1022417.contigs.RAST.CDS.261 and ERR1022417.contigs.RAST.CDS.256.
- 13-methyl-3-oxo-tetra-decanoyl-ACP + H+ + NADPH <=> 13-methyl-3-hydroxy-tetra-decanoyl-ACP + NADP+ in the cytosol. 13-methyl-3-oxo-tetra-decanoyl-ACPNADP+ oxidoreductase (EC 1.1.1.100), encoded by ERR1022417.contigs.RAST.CDS.257 or ERR1022417.contigs.RAST.CDS.491 or ERR1022417.contigs.RAST.CDS.310.
- 13-methyl-3-hydroxy-tetra-decanoyl-ACP => 13-methyl-trans-tetra-dec-2-enoyl-ACP + H2O in the cytosol. 13-methyl-3-hydroxy-tetra-decanoyl-ACP hydro-lyase (EC 4.2.1.59), no gene assigned.
- 13-methyl-trans-tetra-dec-2-enoyl-ACP + H+ + NADPH => 13-methyl-tetra-decanoyl-ACP + NADP+ in the cytosol. 13mtmrs2eACP[c][e]:nad[c]P+ oxidoreductase (A-specific) (EC 1.3.1.10), no gene assigned.
- 13-methyl-tetra-decanoyl-ACP + H+ + Malonyl-[acyl-carrier protein] => 15-methyl-3-oxo-hexa-decanoyl-ACP + acyl carrier protein + CO2 in the cytosol. 13-methyl-tetra-decanoyl-ACPmalonyl-[acyl-carrier-protein] C-acyltransferase (decarboxylating) (EC 2.3.1.41), encoded by ERR1022417.contigs.RAST.CDS.261 and ERR1022417.contigs.RAST.CDS.256.
- 15-methyl-3-oxo-hexa-decanoyl-ACP + H+ + NADPH <=> 15-methyl-3-hydroxy-hexa-decanoyl-ACP + NADP+ in the cytosol. 15-methyl-3-oxo-hexa-decanoyl-ACPNADP+ oxidoreductase (EC 1.1.1.100), encoded by ERR1022417.contigs.RAST.CDS.491 or ERR1022417.contigs.RAST.CDS.310 or ERR1022417.contigs.RAST.CDS.257.
- 15-methyl-3-hydroxy-hexa-decanoyl-ACP => 15-methyl-trans-hexa-dec-2-enoyl-ACP + H2O in the cytosol. 15-methyl-3-hydroxy-hexa-decanoyl-ACP hydro-lyase (EC 4.2.1.59), no gene assigned.
- 15-methyl-trans-hexa-dec-2-enoyl-ACP + H+ + NADPH => 15-methyl-hexa-decanoyl-ACP + NADP+ in the cytosol. 15mtpalm2eACP[c][e]:nad[c]P+ oxidoreductase (A-specific) (EC 1.3.1.10), no gene assigned.
- Decanoyl-ACP (n-C10:0ACP) + H+ + Malonyl-[acyl-carrier protein] => 3-Oxododecanoyl-[acyl-carrier protein] + acyl carrier protein + CO2 in the cytosol. 3-oxoacyl-[acyl-carrier-protein] synthase (n-C12:0) (EC 2.3.1.41), encoded by ERR1022417.contigs.RAST.CDS.256 and ERR1022417.contigs.RAST.CDS.261.
- 3-Oxododecanoyl-[acyl-carrier protein] + H+ + NADPH <=> (R)-3-Hydroxydodecanoyl-[acyl-carrier protein] + NADP+ in the cytosol. 3-oxoacyl-[acyl-carrier-protein] reductase (n-C12:0) (EC 1.1.1.100), encoded by ERR1022417.contigs.RAST.CDS.257 or ERR1022417.contigs.RAST.CDS.491 or ERR1022417.contigs.RAST.CDS.310.
- 12-methyl-tridecanoyl-ACP + H+ + Malonyl-[acyl-carrier protein] => 14-methyl-3-oxo-pentadecanoyl-ACP + acyl carrier protein + CO2 in the cytosol. 12-methyl-tridecanoyl-ACPmalonyl-[acyl-carrier-protein] C-acyltransferase (decarboxylating) (EC 2.3.1.41), encoded by ERR1022417.contigs.RAST.CDS.256 and ERR1022417.contigs.RAST.CDS.261.
- 14-methyl-3-oxo-pentadecanoyl-ACP + H+ + NADPH <=> 14-methyl-3-hydroxy-pentadecanoyl-ACP + NADP+ in the cytosol. 14-methyl-3-oxo-pentadecanoyl-ACPNADP+ oxidoreductase (EC 1.1.1.100), encoded by ERR1022417.contigs.RAST.CDS.310 or ERR1022417.contigs.RAST.CDS.491 or ERR1022417.contigs.RAST.CDS.257.
- H+ + Malonyl-[acyl-carrier protein] + Myristoyl-ACP (n-C14:0ACP) => 3-Oxohexadecanoyl-[acyl-carrier protein] + acyl carrier protein + CO2 in the cytosol. 3-oxoacyl-[acyl-carrier-protein] synthase (n-C16:0) (EC 2.3.1.41), encoded by ERR1022417.contigs.RAST.CDS.256 and ERR1022417.contigs.RAST.CDS.261.
- 3-Oxohexadecanoyl-[acyl-carrier protein] + H+ + NADPH <=> R-3-hydroxypalmitoyl-[acyl-carrier protein] + NADP+ in the cytosol. 3-oxoacyl-[acyl-carrier-protein] reductase (n-C16:0) (EC 1.1.1.100), encoded by ERR1022417.contigs.RAST.CDS.491 or ERR1022417.contigs.RAST.CDS.310 or ERR1022417.contigs.RAST.CDS.257.
- H+ + Malonyl-[acyl-carrier protein] + Palmitoyl-ACP (n-C16:0ACP) => 3-Oxooctadecanoyl-[acyl-carrier protein] + acyl carrier protein + CO2 in the cytosol. 3-oxoacyl-[acyl-carrier-protein] synthase (n-C18:0) (EC 2.3.1.41), encoded by ERR1022417.contigs.RAST.CDS.256 and ERR1022417.contigs.RAST.CDS.261.
- 3-Oxooctadecanoyl-[acyl-carrier protein] + H+ + NADPH <=> (R)-3-Hydroxyoctadecanoyl-[acyl-carrier protein] + NADP+ in the cytosol. 3-oxoacyl-[acyl-carrier-protein] reductase (n-C18:0) (EC 1.1.1.100), encoded by ERR1022417.contigs.RAST.CDS.257 or ERR1022417.contigs.RAST.CDS.310 or ERR1022417.contigs.RAST.CDS.491.
- 2-methylpropionyl-ACP,isobutyryl-ACP + H+ + Malonyl-[acyl-carrier protein] => 4-methyl-3-oxo-pentanoyl-ACP + acyl carrier protein + CO2 in the cytosol. 2-methylpropionyl-ACPmalonyl-[acyl-carrier-protein] C-acyltransferase (decarboxylating) (EC 2.3.1.41), encoded by ERR1022417.contigs.RAST.CDS.261 and ERR1022417.contigs.RAST.CDS.256.
- 4-methyl-3-oxo-pentanoyl-ACP + H+ + NADPH <=> 4-methyl-3-hydroxy-pentanoyl-ACP + NADP+ in the cytosol. 4-methyl-3-oxo-pentanoyl-ACPNADP+ oxidoreductase (EC 1.1.1.100), encoded by ERR1022417.contigs.RAST.CDS.257 or ERR1022417.contigs.RAST.CDS.310 or ERR1022417.contigs.RAST.CDS.491.
- 3-methylbutanoyl-ACP,isovaleryl-ACP + H+ + Malonyl-[acyl-carrier protein] => 5-methyl-3-oxo-hexanoyl-ACP + acyl carrier protein + CO2 in the cytosol. 3-methylbutanoyl-ACPmalonyl-[acyl-carrier-protein] C-acyltransferase (decarboxylating) (EC 2.3.1.41), encoded by ERR1022417.contigs.RAST.CDS.261 and ERR1022417.contigs.RAST.CDS.256.
- 5-methyl-3-oxo-hexanoyl-ACP + H+ + NADPH <=> 5-methyl-3-hydroxy-hexanoyl-ACP + NADP+ in the cytosol. 5-methyl-3-oxo-hexanoyl-ACPNADP+ oxidoreductase (EC 1.1.1.100), encoded by ERR1022417.contigs.RAST.CDS.257 or ERR1022417.contigs.RAST.CDS.491 or ERR1022417.contigs.RAST.CDS.310.
- 5-methyl-3-hydroxy-hexanoyl-ACP => 5-methyl-trans-hex-2-enoyl-ACP + H2O in the cytosol. 5-methyl-3-hydroxy-hexanoyl-ACP hydro-lyase (EC 4.2.1.59), no gene assigned.
- 5-methyl-trans-hex-2-enoyl-ACP + H+ + NADPH => 5-methyl-hexanoyl-ACP + NADP+ in the cytosol. 5mthex2eACP[c][e]:nad[c]P+ oxidoreductase (A-specific) (EC 1.3.1.10), no gene assigned.
- 5-methyl-hexanoyl-ACP + H+ + Malonyl-[acyl-carrier protein] => 7-methyl-3-oxo-octanoyl-ACP + acyl carrier protein + CO2 in the cytosol. 5-methyl-hexanoyl-ACPmalonyl-[acyl-carrier-protein] C-acyltransferase (decarboxylating) (EC 2.3.1.41), encoded by ERR1022417.contigs.RAST.CDS.261 and ERR1022417.contigs.RAST.CDS.256.
- 7-methyl-3-oxo-octanoyl-ACP + H+ + NADPH <=> 7-methyl-3-hydroxy-octanoyl-ACP + NADP+ in the cytosol. 7-methyl-3-oxo-octanoyl-ACPNADP+ oxidoreductase (EC 1.1.1.100), encoded by ERR1022417.contigs.RAST.CDS.491 or ERR1022417.contigs.RAST.CDS.310 or ERR1022417.contigs.RAST.CDS.257.
- 7-methyl-3-hydroxy-octanoyl-ACP => 7-methyl-trans-oct-2-enoyl-ACP + H2O in the cytosol. 7-methyl-3-hydroxy-octanoyl-ACP hydro-lyase (EC 4.2.1.59), no gene assigned.
- 7-methyl-trans-oct-2-enoyl-ACP + H+ + NADPH => 7-methyl-octanoyl-ACP + NADP+ in the cytosol. 7mtoct2eACP[c][e]:nad[c]P+ oxidoreductase (A-specific) (EC 1.3.1.10), no gene assigned.
- 7-methyl-octanoyl-ACP + H+ + Malonyl-[acyl-carrier protein] => 9-methyl-3-oxo-decanoyl-ACP + acyl carrier protein + CO2 in the cytosol. 7-methyl-octanoyl-ACPmalonyl-[acyl-carrier-protein] C-acyltransferase (decarboxylating) (EC 2.3.1.41), encoded by ERR1022417.contigs.RAST.CDS.256 and ERR1022417.contigs.RAST.CDS.261.
- 9-methyl-3-oxo-decanoyl-ACP + H+ + NADPH <=> 9-methyl-3-hydroxy-decanoyl-ACP + NADP+ in the cytosol. 9-methyl-3-oxo-decanoyl-ACPNADP+ oxidoreductase (EC 1.1.1.100), encoded by ERR1022417.contigs.RAST.CDS.257 or ERR1022417.contigs.RAST.CDS.310 or ERR1022417.contigs.RAST.CDS.491.
- 9-methyl-3-hydroxy-decanoyl-ACP => 9-methyl-trans-dec-2-enoyl-ACP + H2O in the cytosol. 9-methyl-3-hydroxy-decanoyl-ACP hydro-lyase (EC 4.2.1.59), no gene assigned.
- 9-methyl-trans-dec-2-enoyl-ACP + H+ + NADPH => 9-methyl-decanoyl-ACP + NADP+ in the cytosol. 9mtdec2eACP[c][e]:nad[c]P+ oxidoreductase (A-specific (EC 1.3.1.10), no gene assigned.
- 9-methyl-decanoyl-ACP + H+ + Malonyl-[acyl-carrier protein] => 11-methyl-3-oxo-dodecanoyl-ACP + acyl carrier protein + CO2 in the cytosol. 9-methyl-decanoyl-ACPmalonyl-[acyl-carrier-protein] C-acyltransferase (decarboxylating) (EC 2.3.1.41), encoded by ERR1022417.contigs.RAST.CDS.256 and ERR1022417.contigs.RAST.CDS.261.
- 11-methyl-3-oxo-dodecanoyl-ACP + H+ + NADPH <=> 11-methyl-3-hydroxy-dodecanoyl-ACP + NADP+ in the cytosol. 11-methyl-3-oxo-dodecanoyl-ACPNADP+ oxidoreductase (EC 1.1.1.100), encoded by ERR1022417.contigs.RAST.CDS.310 or ERR1022417.contigs.RAST.CDS.491 or ERR1022417.contigs.RAST.CDS.257.
- 11-methyl-3-hydroxy-dodecanoyl-ACP => 11-methyl-trans-dodec-2-enoyl-ACP + H2O in the cytosol. 11-methyl-3-hydroxy-dodecanoyl-ACP hydro-lyase (EC 4.2.1.59), no gene assigned.
- 11-methyl-trans-dodec-2-enoyl-ACP + H+ + NADPH => 11-methyl-dodecanoyl-ACP + NADP+ in the cytosol. 11mtddec2eACP[c][e]:nad[c]P+ oxidoreductase (A-specific) (EC 1.3.1.10), no gene assigned.
- 2-methylbutanoyl-ACP,2-methylbutyryl-ACP + H+ + Malonyl-[acyl-carrier protein] => 4-methyl-3-oxo-hexanoyl-ACP + acyl carrier protein + CO2 in the cytosol. 4-methyl-3-oxo-hexanoyl-ACPmalonyl-[acyl-carrier-protein] C-acyltransferase (decarboxylating) (EC 2.3.1.41), encoded by ERR1022417.contigs.RAST.CDS.256 and ERR1022417.contigs.RAST.CDS.261.
- 4-methyl-3-oxo-hexanoyl-ACP + H+ + NADPH <=> 4-methyl-3-hydroxy-hexanoyl-ACP + NADP+ in the cytosol. 4-methyl-3-oxo-hexanoyl-ACPNADP+ oxidoreductase (EC 1.1.1.100), encoded by ERR1022417.contigs.RAST.CDS.310 or ERR1022417.contigs.RAST.CDS.491 or ERR1022417.contigs.RAST.CDS.257.
- 4-methyl-3-hydroxy-hexanoyl-ACP => 4-methyl-trans-hex-2-enoyl-ACP + H2O in the cytosol. 4-methyl-3-hydroxy-hexanoyl-ACP hydro-lyase (EC 4.2.1.59), no gene assigned.
- 4-methyl-trans-hex-2-enoyl-ACP + H+ + NADPH => 4-methyl-hexanoyl-ACP + NADP+ in the cytosol. 4mthex2eACP[c][e]:nad[c]P+ oxidoreductase (A-specific) (EC 1.3.1.10), no gene assigned.
- 4-methyl-hexanoyl-ACP + H+ + Malonyl-[acyl-carrier protein] => 6-methyl-3-oxo-octanoyl-ACP + acyl carrier protein + CO2 in the cytosol. 4-methyl-hexanoyl-ACPmalonyl-[acyl-carrier-protein] C-acyltransferase (decarboxylating) (EC 2.3.1.41), encoded by ERR1022417.contigs.RAST.CDS.256 and ERR1022417.contigs.RAST.CDS.261.
- 6-methyl-3-oxo-octanoyl-ACP + H+ + NADPH <=> 6-methyl-3-hydroxy-octanoyl-ACP + NADP+ in the cytosol. 6-methyl-3-oxo-octanoyl-ACPNADP+ oxidoreductase (EC 1.1.1.100), encoded by ERR1022417.contigs.RAST.CDS.310 or ERR1022417.contigs.RAST.CDS.491 or ERR1022417.contigs.RAST.CDS.257.
- 6-methyl-3-hydroxy-octanoyl-ACP => 6-methyl-trans-oct-2-enoyl-ACP + H2O in the cytosol. 6-methyl-3-hydroxy-octanoyl-ACP hydro-lyase (EC 4.2.1.59), no gene assigned.
- 6-methyl-trans-oct-2-enoyl-ACP + H+ + NADPH => 6-methyl-octanoyl-ACP + NADP+ in the cytosol. 6mtoct2eACP[c][e]:nad[c]P+ oxidoreductase (A-specific) (EC 1.3.1.10), no gene assigned.
- 6-methyl-octanoyl-ACP + H+ + Malonyl-[acyl-carrier protein] => 8-methyl-3-oxo-decanoyl-ACP + acyl carrier protein + CO2 in the cytosol. 6-methyl-octanoyl-ACPmalonyl-[acyl-carrier-protein] C-acyltransferase (decarboxylating) (EC 2.3.1.41), encoded by ERR1022417.contigs.RAST.CDS.256 and ERR1022417.contigs.RAST.CDS.261.
- 8-methyl-3-oxo-decanoyl-ACP + H+ + NADPH <=> 8-methyl-3-hydroxy-decanoyl-ACP + NADP+ in the cytosol. 8-methyl-3-oxo-decanoyl-ACPNADP+ oxidoreductase (EC 1.1.1.100), encoded by ERR1022417.contigs.RAST.CDS.310 or ERR1022417.contigs.RAST.CDS.491 or ERR1022417.contigs.RAST.CDS.257.
- 8-methyl-3-hydroxy-decanoyl-ACP => 8-methyl-trans-dec-2-enoyl-ACP + H2O in the cytosol. 8-methyl-3-hydroxy-decanoyl-ACP hydro-lyase (EC 4.2.1.59), no gene assigned.
- 8-methyl-trans-dec-2-enoyl-ACP + H+ + NADPH => 8-methyl-decanoyl-ACP + NADP+ in the cytosol. 8mtdec2eACP[c][e]:nad[c]P+ oxidoreductase (A-specific) (EC 1.3.1.10), no gene assigned.
- 8-methyl-decanoyl-ACP + H+ + Malonyl-[acyl-carrier protein] => 10-methyl-3-oxo-dodecanoyl-ACP + acyl carrier protein + CO2 in the cytosol. 8-methyl-decanoyl-ACPmalonyl-[acyl-carrier-protein] C-acyltransferase (decarboxylating) (EC 2.3.1.41), encoded by ERR1022417.contigs.RAST.CDS.256 and ERR1022417.contigs.RAST.CDS.261.
- 10-methyl-3-oxo-dodecanoyl-ACP + H+ + NADPH <=> 10-methyl-3-hydroxy-dodecanoyl-ACP + NADP+ in the cytosol. 10-methyl-3-oxo-dodecanoyl-ACPNADP+ oxidoreductase (EC 1.1.1.100), encoded by ERR1022417.contigs.RAST.CDS.257 or ERR1022417.contigs.RAST.CDS.491 or ERR1022417.contigs.RAST.CDS.310.
- 4-methyl-pentanoyl-ACP + H+ + Malonyl-[acyl-carrier protein] => 6-methyl-3-oxo-heptanoyl-ACP + acyl carrier protein + CO2 in the cytosol. 4-methyl-pentanoyl-ACPmalonyl-[acyl-carrier-protein] C-acyltransferase (decarboxylating) (EC 2.3.1.41), encoded by ERR1022417.contigs.RAST.CDS.256 and ERR1022417.contigs.RAST.CDS.261.
- 6-methyl-3-oxo-heptanoyl-ACP + H+ + NADPH <=> 6-methyl-3-hydroxy-heptanoyl-ACP + NADP+ in the cytosol. 6-methyl-3-oxo-heptanoyl-ACPNADP+ oxidoreductase (EC 1.1.1.100), encoded by ERR1022417.contigs.RAST.CDS.491 or ERR1022417.contigs.RAST.CDS.310 or ERR1022417.contigs.RAST.CDS.257.
- Butyryl-ACP (n-C4:0ACP) + H+ + Malonyl-[acyl-carrier protein] => 3-Oxohexanoyl-[acyl-carrier protein] + acyl carrier protein + CO2 in the cytosol. 3-oxoacyl-[acyl-carrier-protein] synthase (n-C6:0) (EC 2.3.1.41), encoded by ERR1022417.contigs.RAST.CDS.261 and ERR1022417.contigs.RAST.CDS.256.
- 3-Oxohexanoyl-[acyl-carrier protein] + H+ + NADPH <=> (R)-3-Hydroxyhexanoyl-[acyl-carrier protein] + NADP+ in the cytosol. 3-oxoacyl-[acyl-carrier-protein] reductase (n-C6:0) (EC 1.1.1.100), encoded by ERR1022417.contigs.RAST.CDS.310 or ERR1022417.contigs.RAST.CDS.491 or ERR1022417.contigs.RAST.CDS.257.
- 6-methyl-heptanoyl-ACP + H+ + Malonyl-[acyl-carrier protein] => 8-methyl-3-oxo-nonanoyl-ACP + acyl carrier protein + CO2 in the cytosol. 6-methyl-heptanoyl-ACPmalonyl-[acyl-carrier-protein] C-acyltransferase (decarboxylating) (EC 2.3.1.41), encoded by ERR1022417.contigs.RAST.CDS.256 and ERR1022417.contigs.RAST.CDS.261.
- 8-methyl-3-oxo-nonanoyl-ACP + H+ + NADPH <=> 8-methyl-3-hydroxy-nonanoyl-ACP + NADP+ in the cytosol. 8-methyl-3-oxo-nonanoyl-ACPNADP+ oxidoreductase (EC 1.1.1.100), encoded by ERR1022417.contigs.RAST.CDS.257 or ERR1022417.contigs.RAST.CDS.310 or ERR1022417.contigs.RAST.CDS.491.
- H+ + Hexanoyl-ACP (n-C6:0ACP) + Malonyl-[acyl-carrier protein] => 3-Oxooctanoyl-[acyl-carrier protein] + acyl carrier protein + CO2 in the cytosol. 3-oxoacyl-[acyl-carrier-protein] synthase (n-C8:0) (EC 2.3.1.41), encoded by ERR1022417.contigs.RAST.CDS.261 and ERR1022417.contigs.RAST.CDS.256.
- 3-Oxooctanoyl-[acyl-carrier protein] + H+ + NADPH <=> (R)-3-Hydroxyoctanoyl-[acyl-carrier protein] + NADP+ in the cytosol. 3-oxoacyl-[acyl-carrier-protein] reductase (n-C8:0) (EC 1.1.1.100), encoded by ERR1022417.contigs.RAST.CDS.257 or ERR1022417.contigs.RAST.CDS.491 or ERR1022417.contigs.RAST.CDS.310.
- 8-methyl-nonanoyl-ACP + H+ + Malonyl-[acyl-carrier protein] => 10-methyl-3-oxo-undecanoyl-ACP + acyl carrier protein + CO2 in the cytosol. 8-methyl-nonanoyl-ACPmalonyl-[acyl-carrier-protein] C-acyltransferase (decarboxylating) (EC 2.3.1.41), encoded by ERR1022417.contigs.RAST.CDS.261 and ERR1022417.contigs.RAST.CDS.256.
- 10-methyl-3-oxo-undecanoyl-ACP + H+ + NADPH <=> 10-methyl-3-hydroxy-undecanoyl-ACP + NADP+ in the cytosol. 10-methyl-3-oxo-undecanoyl-ACPNADP+ oxidoreductase (EC 1.1.1.100), encoded by ERR1022417.contigs.RAST.CDS.491 or ERR1022417.contigs.RAST.CDS.310 or ERR1022417.contigs.RAST.CDS.257.
- Acetyl-ACP + H+ + Malonyl-[acyl-carrier protein] => acyl carrier protein + Acetoacetyl-ACP + CO2 in the cytosol. beta-ketoacyl-ACP synthase (EC 2.3.1.41), encoded by ERR1022417.contigs.RAST.CDS.261 and ERR1022417.contigs.RAST.CDS.256.
- Acetoacetyl-ACP + H+ + NADPH <=> (3R)-3-Hydroxyacyl-[acyl-carrier protein] + NADP+ in the cytosol. 3-oxoacyl-[acyl-carrier-protein] reductase (n-C4:0) (EC 1.1.1.100), encoded by ERR1022417.contigs.RAST.CDS.310 or ERR1022417.contigs.RAST.CDS.491 or ERR1022417.contigs.RAST.CDS.257.

Genes: ERR1022417.contigs.RAST.CDS.310, ERR1022417.contigs.RAST.CDS.491, ERR1022417.contigs.RAST.CDS.257, ERR1022417.contigs.RAST.CDS.261, ERR1022417.contigs.RAST.CDS.256, ERR1022417.contigs.RAST.CDS.389, ERR1022417.contigs.RAST.CDS.1002, ERR1022417.contigs.RAST.CDS.388

Subsystem: Fatty acid synthesis